Organism: Homo sapiens

Pathways:
Cardiolipin Biosynthesis CL(i-13:0/i-15:0/a-15:0/i-14:0) (SMP57906); Cardiolipin Biosynthesis CL(i-13:0/i-15:0/a-15:0/i-15:0) (SMP57907); Cardiolipin Biosynthesis CL(i-13:0/i-15:0/a-15:0/i-16:0) (SMP57908); Cardiolipin Biosynthesis CL(i-13:0/i-15:0/a-15:0/i-17:0) (SMP57909); Cardiolipin Biosynthesis CL(i-13:0/i-15:0/a-15:0/i-18:0) (SMP57910); Cardiolipin Biosynthesis CL(i-13:0/i-15:0/a-15:0/i-19:0) (SMP57911); Cardiolipin Biosynthesis CL(i-13:0/i-15:0/a-15:0/i-20:0) (SMP57912); Cardiolipin Biosynthesis CL(i-13:0/i-15:0/a-15:0/i-21:0) (SMP57913); Cardiolipin Biosynthesis CL(i-13:0/i-15:0/a-15:0/i-22:0) (SMP57914); Cardiolipin Biosynthesis CL(i-13:0/i-15:0/a-15:0/i-24:0) (SMP57915); Cardiolipin Biosynthesis CL(i-13:0/i-15:0/a-17:0/18:2(9Z,11Z)) (SMP57916); Cardiolipin Biosynthesis CL(i-13:0/i-15:0/a-17:0/a-13:0) (SMP57917); Cardiolipin Biosynthesis CL(i-13:0/i-15:0/a-17:0/a-15:0) (SMP57918); Cardiolipin Biosynthesis CL(i-13:0/i-15:0/a-17:0/a-17:0) (SMP57919); Cardiolipin Biosynthesis CL(i-13:0/i-15:0/a-17:0/a-21:0) (SMP57920); Cardiolipin Biosynthesis CL(i-13:0/i-15:0/a-17:0/a-25:0) (SMP57921); Cardiolipin Biosynthesis CL(i-13:0/i-15:0/a-17:0/i-12:0) (SMP57922); Cardiolipin Biosynthesis CL(i-13:0/i-15:0/a-17:0/i-13:0) (SMP57923); Cardiolipin Biosynthesis CL(i-13:0/i-15:0/a-17:0/i-14:0) (SMP57924); Cardiolipin Biosynthesis CL(i-13:0/i-15:0/a-17:0/i-16:0) (SMP57925); Cardiolipin Biosynthesis CL(i-13:0/i-15:0/a-17:0/i-17:0) (SMP57926); Cardiolipin Biosynthesis CL(i-13:0/i-15:0/a-17:0/i-18:0) (SMP57927); Cardiolipin Biosynthesis CL(i-13:0/i-15:0/a-17:0/i-19:0) (SMP57928); Cardiolipin Biosynthesis CL(i-13:0/i-15:0/a-17:0/i-20:0) (SMP57929); Cardiolipin Biosynthesis CL(i-13:0/i-15:0/a-17:0/i-21:0) (SMP57930); Cardiolipin Biosynthesis CL(i-13:0/i-15:0/a-17:0/i-22:0) (SMP57931); Cardiolipin Biosynthesis CL(i-13:0/i-15:0/a-17:0/i-24:0) (SMP57932); Cardiolipin Biosynthesis CL(i-13:0/i-15:0/a-21:0/18:2(9Z,11Z)) (SMP57933); Cardiolipin Biosynthesis CL(i-13:0/i-15:0/a-21:0/a-13:0) (SMP57934); Cardiolipin Biosynthesis CL(i-13:0/i-15:0/a-21:0/a-15:0) (SMP57935); Cardiolipin Biosynthesis CL(i-13:0/i-15:0/a-21:0/a-17:0) (SMP57936); Cardiolipin Biosynthesis CL(i-13:0/i-15:0/a-21:0/a-21:0) (SMP57937); Cardiolipin Biosynthesis CL(i-13:0/i-15:0/a-21:0/a-25:0) (SMP57938); Cardiolipin Biosynthesis CL(i-13:0/i-15:0/a-21:0/i-12:0) (SMP57939); Cardiolipin Biosynthesis CL(i-13:0/i-15:0/a-21:0/i-13:0) (SMP57940); Cardiolipin Biosynthesis CL(i-13:0/i-15:0/a-21:0/i-14:0) (SMP57941); Cardiolipin Biosynthesis CL(i-13:0/i-15:0/a-21:0/i-15:0) (SMP57942); Cardiolipin Biosynthesis CL(i-13:0/i-15:0/a-21:0/i-16:0) (SMP57943); Cardiolipin Biosynthesis CL(i-13:0/i-15:0/a-21:0/i-17:0) (SMP57944); Cardiolipin Biosynthesis CL(i-13:0/i-15:0/a-21:0/i-18:0) (SMP57945); Cardiolipin Biosynthesis CL(i-13:0/i-15:0/a-21:0/i-19:0) (SMP57946); Cardiolipin Biosynthesis CL(i-13:0/i-15:0/a-21:0/i-20:0) (SMP57949); Cardiolipin Biosynthesis CL(i-13:0/i-15:0/a-21:0/i-21:0) (SMP57950); Cardiolipin Biosynthesis CL(i-13:0/i-15:0/a-21:0/i-22:0) (SMP57951); Cardiolipin Biosynthesis CL(i-13:0/i-15:0/a-21:0/i-24:0) (SMP57952); Cardiolipin Biosynthesis CL(i-13:0/i-15:0/a-25:0/18:2(9Z,11Z)) (SMP57953); Cardiolipin Biosynthesis CL(i-13:0/i-15:0/a-25:0/a-13:0) (SMP57954); Cardiolipin Biosynthesis CL(i-13:0/i-15:0/a-25:0/a-15:0) (SMP57955); Cardiolipin Biosynthesis CL(i-13:0/i-15:0/a-25:0/a-17:0) (SMP57956); Cardiolipin Biosynthesis CL(i-13:0/i-15:0/a-25:0/a-21:0) (SMP57957); Cardiolipin Biosynthesis CL(i-13:0/i-15:0/a-25:0/a-25:0) (SMP57958); Cardiolipin Biosynthesis CL(i-13:0/i-15:0/a-25:0/i-12:0) (SMP57959); Cardiolipin Biosynthesis CL(i-13:0/i-15:0/a-25:0/i-13:0) (SMP57960); Cardiolipin Biosynthesis CL(i-13:0/i-15:0/a-25:0/i-14:0) (SMP57961); Cardiolipin Biosynthesis CL(i-13:0/i-15:0/a-25:0/i-15:0) (SMP57962); Cardiolipin Biosynthesis CL(i-13:0/i-15:0/a-25:0/i-16:0) (SMP57963); Cardiolipin Biosynthesis CL(i-13:0/i-15:0/a-25:0/i-17:0) (SMP57964); Cardiolipin Biosynthesis CL(i-13:0/i-15:0/a-25:0/i-18:0) (SMP57965); Cardiolipin Biosynthesis CL(i-13:0/i-15:0/a-25:0/i-19:0) (SMP57966); Cardiolipin Biosynthesis CL(i-13:0/i-15:0/a-25:0/i-20:0) (SMP57967); Cardiolipin Biosynthesis CL(i-13:0/i-15:0/a-25:0/i-21:0) (SMP57968); Cardiolipin Biosynthesis CL(i-13:0/i-15:0/a-25:0/i-22:0) (SMP57969); Cardiolipin Biosynthesis CL(i-13:0/i-15:0/a-25:0/i-24:0) (SMP57970); Cardiolipin Biosynthesis CL(i-13:0/i-15:0/i-12:0/18:2(9Z,11Z)) (SMP57971); Cardiolipin Biosynthesis CL(i-13:0/i-15:0/i-12:0/a-13:0) (SMP57972); Cardiolipin Biosynthesis CL(i-13:0/i-15:0/i-12:0/a-15:0) (SMP57973); Cardiolipin Biosynthesis CL(i-13:0/i-15:0/i-12:0/a-17:0) (SMP57974); Cardiolipin Biosynthesis CL(i-13:0/i-15:0/i-12:0/a-21:0) (SMP57975); Cardiolipin Biosynthesis CL(i-13:0/i-15:0/i-12:0/a-25:0) (SMP57976); Cardiolipin Biosynthesis CL(i-13:0/i-15:0/i-12:0/i-12:0) (SMP57977); Cardiolipin Biosynthesis CL(i-13:0/i-15:0/i-12:0/i-13:0) (SMP57978); Cardiolipin Biosynthesis CL(i-13:0/i-15:0/i-12:0/i-14:0) (SMP57979); Cardiolipin Biosynthesis CL(i-13:0/i-15:0/i-12:0/i-15:0) (SMP57980); Cardiolipin Biosynthesis CL(i-13:0/i-15:0/i-12:0/i-16:0) (SMP57981); Cardiolipin Biosynthesis CL(i-13:0/i-15:0/i-12:0/i-17:0) (SMP57982); Cardiolipin Biosynthesis CL(i-13:0/i-15:0/i-12:0/i-18:0) (SMP57983); Cardiolipin Biosynthesis CL(i-13:0/i-15:0/i-12:0/i-19:0) (SMP57984); Cardiolipin Biosynthesis CL(i-13:0/i-15:0/i-12:0/i-20:0) (SMP57985); Cardiolipin Biosynthesis CL(i-13:0/i-15:0/i-12:0/i-21:0) (SMP57986); Cardiolipin Biosynthesis CL(i-13:0/i-15:0/i-12:0/i-22:0) (SMP57987); Cardiolipin Biosynthesis CL(i-13:0/i-15:0/i-12:0/i-24:0) (SMP57988); Cardiolipin Biosynthesis CL(i-13:0/i-15:0/i-13:0/18:2(9Z,11Z)) (SMP57989); Cardiolipin Biosynthesis CL(i-13:0/i-15:0/i-13:0/a-13:0) (SMP57990); Cardiolipin Biosynthesis CL(i-13:0/i-15:0/i-13:0/a-15:0) (SMP57991); Cardiolipin Biosynthesis CL(i-13:0/i-15:0/i-13:0/a-17:0) (SMP57992); Cardiolipin Biosynthesis CL(i-13:0/i-15:0/i-13:0/a-21:0) (SMP57993); Cardiolipin Biosynthesis CL(i-13:0/i-15:0/i-13:0/a-25:0) (SMP57994); Cardiolipin Biosynthesis CL(i-13:0/i-15:0/i-13:0/i-12:0) (SMP57995); Cardiolipin Biosynthesis CL(i-13:0/i-15:0/i-13:0/i-13:0) (SMP57996); Cardiolipin Biosynthesis CL(i-13:0/i-15:0/i-13:0/i-14:0) (SMP57997); Cardiolipin Biosynthesis CL(i-13:0/i-15:0/i-13:0/i-15:0) (SMP57998); Cardiolipin Biosynthesis CL(i-13:0/i-15:0/i-13:0/i-16:0) (SMP57999); Cardiolipin Biosynthesis CL(i-13:0/i-15:0/i-13:0/i-17:0) (SMP58000); Cardiolipin Biosynthesis CL(i-13:0/i-15:0/i-13:0/i-18:0) (SMP58001); Cardiolipin Biosynthesis CL(i-13:0/i-15:0/i-13:0/i-19:0) (SMP58002); Cardiolipin Biosynthesis CL(i-13:0/i-15:0/i-13:0/i-20:0) (SMP58003); Cardiolipin Biosynthesis CL(i-13:0/i-15:0/i-13:0/i-21:0) (SMP58004); Cardiolipin Biosynthesis CL(i-13:0/i-15:0/i-13:0/i-22:0) (SMP58005); Cardiolipin Biosynthesis CL(i-13:0/i-15:0/i-13:0/i-24:0) (SMP58006); Cardiolipin Biosynthesis CL(i-13:0/i-15:0/i-14:0/18:2(9Z,11Z)) (SMP58007); Cardiolipin Biosynthesis CL(i-13:0/i-15:0/i-14:0/a-13:0) (SMP58008); Cardiolipin Biosynthesis CL(i-13:0/i-15:0/i-14:0/a-15:0) (SMP58009); Cardiolipin Biosynthesis CL(i-13:0/i-15:0/i-14:0/a-17:0) (SMP58010); Cardiolipin Biosynthesis CL(i-13:0/i-15:0/i-14:0/a-21:0) (SMP58011); Cardiolipin Biosynthesis CL(i-13:0/i-15:0/i-14:0/a-25:0) (SMP58012); Cardiolipin Biosynthesis CL(i-13:0/i-15:0/i-14:0/i-12:0) (SMP58013); Cardiolipin Biosynthesis CL(i-13:0/i-15:0/i-14:0/i-13:0) (SMP58014); Cardiolipin Biosynthesis CL(i-13:0/i-15:0/i-14:0/i-14:0) (SMP58015); Cardiolipin Biosynthesis CL(i-13:0/i-15:0/i-14:0/i-15:0) (SMP58016); Cardiolipin Biosynthesis CL(i-13:0/i-15:0/i-14:0/i-16:0) (SMP58017); Cardiolipin Biosynthesis CL(i-13:0/i-15:0/i-14:0/i-17:0) (SMP58018); Cardiolipin Biosynthesis CL(i-13:0/i-15:0/i-14:0/i-18:0) (SMP58019); Cardiolipin Biosynthesis CL(i-13:0/i-15:0/i-14:0/i-19:0) (SMP58020); Cardiolipin Biosynthesis CL(i-13:0/i-15:0/i-14:0/i-20:0) (SMP58021); Cardiolipin Biosynthesis CL(i-13:0/i-15:0/i-14:0/i-21:0) (SMP58022); Cardiolipin Biosynthesis CL(i-13:0/i-15:0/i-14:0/i-22:0) (SMP58023); Cardiolipin Biosynthesis CL(i-13:0/i-15:0/i-14:0/i-24:0) (SMP58024); Cardiolipin Biosynthesis CL(i-13:0/i-15:0/i-15:0/18:2(9Z,11Z)) (SMP58025); Cardiolipin Biosynthesis CL(i-13:0/i-15:0/i-15:0/a-13:0) (SMP58026); Cardiolipin Biosynthesis CL(i-13:0/i-15:0/i-15:0/a-15:0) (SMP58027); Cardiolipin Biosynthesis CL(i-13:0/i-15:0/i-15:0/a-17:0) (SMP58028); Cardiolipin Biosynthesis CL(i-13:0/i-15:0/i-15:0/a-21:0) (SMP58029); Cardiolipin Biosynthesis CL(i-13:0/i-15:0/i-15:0/a-25:0) (SMP58030); Cardiolipin Biosynthesis CL(i-13:0/i-15:0/i-15:0/i-12:0) (SMP58031); Cardiolipin Biosynthesis CL(i-13:0/i-15:0/i-15:0/i-13:0) (SMP58032); Cardiolipin Biosynthesis CL(i-13:0/i-15:0/i-15:0/i-14:0) (SMP58033); Cardiolipin Biosynthesis CL(i-13:0/i-15:0/i-15:0/i-15:0) (SMP58034); Cardiolipin Biosynthesis CL(i-13:0/i-15:0/i-15:0/i-16:0) (SMP58035); Cardiolipin Biosynthesis CL(i-13:0/i-15:0/i-15:0/i-17:0) (SMP58036); Cardiolipin Biosynthesis CL(i-13:0/i-15:0/i-15:0/i-18:0) (SMP58037); Cardiolipin Biosynthesis CL(i-13:0/i-15:0/i-15:0/i-19:0) (SMP58038); Cardiolipin Biosynthesis CL(i-13:0/i-15:0/i-15:0/i-20:0) (SMP58039); Cardiolipin Biosynthesis CL(i-13:0/i-15:0/i-15:0/i-21:0) (SMP58040); Cardiolipin Biosynthesis CL(i-13:0/i-15:0/i-15:0/i-22:0) (SMP58041); Cardiolipin Biosynthesis CL(i-13:0/i-15:0/i-15:0/i-24:0) (SMP58042); Cardiolipin Biosynthesis CL(i-13:0/i-15:0/i-16:0/18:2(9Z,11Z)) (SMP58043); Cardiolipin Biosynthesis CL(i-13:0/i-15:0/i-16:0/a-13:0) (SMP58044); Cardiolipin Biosynthesis CL(i-13:0/i-15:0/i-16:0/a-15:0) (SMP58045); Cardiolipin Biosynthesis CL(i-13:0/i-15:0/i-16:0/a-17:0) (SMP58046); Cardiolipin Biosynthesis CL(i-13:0/i-15:0/i-16:0/a-21:0) (SMP58047); Cardiolipin Biosynthesis CL(i-13:0/i-15:0/i-16:0/a-25:0) (SMP58048); Cardiolipin Biosynthesis CL(i-13:0/i-15:0/i-16:0/i-12:0) (SMP58049); Cardiolipin Biosynthesis CL(i-13:0/i-15:0/i-16:0/i-13:0) (SMP58050); Cardiolipin Biosynthesis CL(i-13:0/i-15:0/i-16:0/i-14:0) (SMP58051); Cardiolipin Biosynthesis CL(i-13:0/i-15:0/i-16:0/i-15:0) (SMP58052); Cardiolipin Biosynthesis CL(i-13:0/i-15:0/i-16:0/i-16:0) (SMP58053); Cardiolipin Biosynthesis CL(i-13:0/i-15:0/i-16:0/i-17:0) (SMP58054); Cardiolipin Biosynthesis CL(i-13:0/i-15:0/i-16:0/i-18:0) (SMP58055); Cardiolipin Biosynthesis CL(i-13:0/i-15:0/i-16:0/i-19:0) (SMP58056); Cardiolipin Biosynthesis CL(i-13:0/i-15:0/i-16:0/i-20:0) (SMP58057); Cardiolipin Biosynthesis CL(i-13:0/i-15:0/i-16:0/i-21:0) (SMP58058); Cardiolipin Biosynthesis CL(i-13:0/i-15:0/i-16:0/i-22:0) (SMP58059); Cardiolipin Biosynthesis CL(i-13:0/i-15:0/i-16:0/i-24:0) (SMP58060); Cardiolipin Biosynthesis CL(i-13:0/i-15:0/i-17:0/18:2(9Z,11Z)) (SMP58061); Cardiolipin Biosynthesis CL(i-13:0/i-15:0/i-17:0/a-13:0) (SMP58062); Cardiolipin Biosynthesis CL(i-13:0/i-15:0/i-17:0/a-15:0) (SMP58063); Cardiolipin Biosynthesis CL(i-13:0/i-15:0/i-17:0/a-17:0) (SMP58064); Cardiolipin Biosynthesis CL(i-13:0/i-15:0/i-17:0/a-21:0) (SMP58065); Cardiolipin Biosynthesis CL(i-13:0/i-15:0/i-17:0/a-25:0) (SMP58066); Cardiolipin Biosynthesis CL(i-13:0/i-15:0/i-17:0/i-12:0) (SMP58067); Cardiolipin Biosynthesis CL(i-13:0/i-15:0/i-17:0/i-13:0) (SMP58068); Cardiolipin Biosynthesis CL(i-13:0/i-15:0/i-17:0/i-14:0) (SMP58069); Cardiolipin Biosynthesis CL(i-13:0/i-15:0/i-17:0/i-15:0) (SMP58070); Cardiolipin Biosynthesis CL(i-13:0/i-15:0/i-17:0/i-16:0) (SMP58071); Cardiolipin Biosynthesis CL(i-13:0/i-15:0/i-17:0/i-17:0) (SMP58072); Cardiolipin Biosynthesis CL(i-13:0/i-15:0/i-17:0/i-18:0) (SMP58073); Cardiolipin Biosynthesis CL(i-13:0/i-15:0/i-17:0/i-19:0) (SMP58074); Cardiolipin Biosynthesis CL(i-13:0/i-15:0/i-17:0/i-20:0) (SMP58075); Cardiolipin Biosynthesis CL(i-13:0/i-15:0/i-17:0/i-21:0) (SMP58076); Cardiolipin Biosynthesis CL(i-13:0/i-15:0/i-17:0/i-22:0) (SMP58077); Cardiolipin Biosynthesis CL(i-13:0/i-15:0/i-17:0/i-24:0) (SMP58078); Cardiolipin Biosynthesis CL(i-13:0/i-15:0/i-18:0/18:2(9Z,11Z)) (SMP58079); Cardiolipin Biosynthesis CL(i-13:0/i-15:0/i-18:0/a-13:0) (SMP58080); Cardiolipin Biosynthesis CL(i-13:0/i-15:0/i-18:0/a-15:0) (SMP58081); Cardiolipin Biosynthesis CL(i-13:0/i-15:0/i-18:0/a-17:0) (SMP58082); Cardiolipin Biosynthesis CL(i-13:0/i-15:0/i-18:0/a-21:0) (SMP58083); Cardiolipin Biosynthesis CL(i-13:0/i-15:0/i-18:0/a-25:0) (SMP58084); Cardiolipin Biosynthesis CL(i-13:0/i-15:0/i-18:0/i-12:0) (SMP58085); Cardiolipin Biosynthesis CL(i-13:0/i-15:0/i-18:0/i-13:0) (SMP58086); Cardiolipin Biosynthesis CL(i-13:0/i-15:0/i-18:0/i-14:0) (SMP58087); Cardiolipin Biosynthesis CL(i-13:0/i-15:0/i-18:0/i-15:0) (SMP58088); Cardiolipin Biosynthesis CL(i-13:0/i-15:0/i-18:0/i-16:0) (SMP58089); Cardiolipin Biosynthesis CL(i-13:0/i-15:0/i-18:0/i-17:0) (SMP58090); Cardiolipin Biosynthesis CL(i-13:0/i-15:0/i-18:0/i-18:0) (SMP58091); Cardiolipin Biosynthesis CL(i-13:0/i-15:0/i-18:0/i-19:0) (SMP58092); Cardiolipin Biosynthesis CL(i-13:0/i-15:0/i-18:0/i-20:0) (SMP58093); Cardiolipin Biosynthesis CL(i-13:0/i-15:0/i-18:0/i-21:0) (SMP58094); Cardiolipin Biosynthesis CL(i-13:0/i-15:0/i-18:0/i-22:0) (SMP58095); Cardiolipin Biosynthesis CL(i-13:0/i-15:0/i-18:0/i-24:0) (SMP58096); Cardiolipin Biosynthesis CL(i-13:0/i-15:0/i-19:0/18:2(9Z,11Z)) (SMP58097); Cardiolipin Biosynthesis CL(i-13:0/i-15:0/i-19:0/a-13:0) (SMP58098); Cardiolipin Biosynthesis CL(i-13:0/i-15:0/i-19:0/a-15:0) (SMP58099); Cardiolipin Biosynthesis CL(i-13:0/i-15:0/i-19:0/a-17:0) (SMP58100); Cardiolipin Biosynthesis CL(i-13:0/i-15:0/i-19:0/a-21:0) (SMP58101); Cardiolipin Biosynthesis CL(i-13:0/i-15:0/i-19:0/a-25:0) (SMP58102); Cardiolipin Biosynthesis CL(i-13:0/i-15:0/i-19:0/i-12:0) (SMP58103); Cardiolipin Biosynthesis CL(i-13:0/i-15:0/i-19:0/i-13:0) (SMP58104); Cardiolipin Biosynthesis CL(i-13:0/i-15:0/i-19:0/i-14:0) (SMP58105); Cardiolipin Biosynthesis CL(i-13:0/i-15:0/i-19:0/i-15:0) (SMP58106); Cardiolipin Biosynthesis CL(i-13:0/i-15:0/i-19:0/i-16:0) (SMP58107); Cardiolipin Biosynthesis CL(i-13:0/i-15:0/i-19:0/i-17:0) (SMP58108); Cardiolipin Biosynthesis CL(i-13:0/i-15:0/i-19:0/i-18:0) (SMP58109); Cardiolipin Biosynthesis CL(i-13:0/i-15:0/i-19:0/i-19:0) (SMP58110); Cardiolipin Biosynthesis CL(i-13:0/i-15:0/i-19:0/i-20:0) (SMP58111); Cardiolipin Biosynthesis CL(i-13:0/i-15:0/i-19:0/i-21:0) (SMP58112); Cardiolipin Biosynthesis CL(i-13:0/i-15:0/i-19:0/i-22:0) (SMP58113); Cardiolipin Biosynthesis CL(i-13:0/i-15:0/i-19:0/i-24:0) (SMP58114); Cardiolipin Biosynthesis CL(i-13:0/i-15:0/i-20:0/18:2(9Z,11Z)) (SMP58115); Cardiolipin Biosynthesis CL(i-13:0/i-15:0/i-20:0/a-13:0) (SMP58116); Cardiolipin Biosynthesis CL(i-13:0/i-15:0/i-20:0/a-15:0) (SMP58117); Cardiolipin Biosynthesis CL(i-13:0/i-15:0/i-20:0/a-17:0) (SMP58118); Cardiolipin Biosynthesis CL(i-13:0/i-15:0/i-20:0/a-21:0) (SMP58119); Cardiolipin Biosynthesis CL(i-13:0/i-15:0/i-20:0/a-25:0) (SMP58120); Cardiolipin Biosynthesis CL(i-13:0/i-15:0/i-20:0/i-12:0) (SMP58121); Cardiolipin Biosynthesis CL(i-13:0/i-15:0/i-20:0/i-13:0) (SMP58122); Cardiolipin Biosynthesis CL(i-13:0/i-15:0/i-20:0/i-14:0) (SMP58123); Cardiolipin Biosynthesis CL(i-13:0/i-15:0/i-20:0/i-15:0) (SMP58124); Cardiolipin Biosynthesis CL(i-13:0/i-15:0/i-20:0/i-16:0) (SMP58125); Cardiolipin Biosynthesis CL(i-13:0/i-15:0/i-20:0/i-17:0) (SMP58126); Cardiolipin Biosynthesis CL(i-13:0/i-15:0/i-20:0/i-18:0) (SMP58127); Cardiolipin Biosynthesis CL(i-13:0/i-15:0/i-20:0/i-19:0) (SMP58128); Cardiolipin Biosynthesis CL(i-13:0/i-15:0/i-20:0/i-20:0) (SMP58129); Cardiolipin Biosynthesis CL(i-13:0/i-15:0/i-20:0/i-21:0) (SMP58130); Cardiolipin Biosynthesis CL(i-13:0/i-15:0/i-20:0/i-22:0) (SMP58131); Cardiolipin Biosynthesis CL(i-13:0/i-15:0/i-20:0/i-24:0) (SMP58132); Cardiolipin Biosynthesis CL(i-13:0/i-15:0/i-21:0/18:2(9Z,11Z)) (SMP58133); Cardiolipin Biosynthesis CL(i-13:0/i-15:0/i-21:0/a-13:0) (SMP58134); Cardiolipin Biosynthesis CL(i-13:0/i-15:0/i-21:0/a-15:0) (SMP58135); Cardiolipin Biosynthesis CL(i-13:0/i-15:0/i-21:0/a-17:0) (SMP58136); Cardiolipin Biosynthesis CL(i-13:0/i-15:0/i-21:0/a-21:0) (SMP58137); Cardiolipin Biosynthesis CL(i-13:0/i-15:0/i-21:0/a-25:0) (SMP58138); Cardiolipin Biosynthesis CL(i-13:0/i-15:0/i-21:0/i-12:0) (SMP58139); Cardiolipin Biosynthesis CL(i-13:0/i-15:0/i-21:0/i-13:0) (SMP58140); Cardiolipin Biosynthesis CL(i-13:0/i-15:0/i-21:0/i-14:0) (SMP58141); Cardiolipin Biosynthesis CL(i-13:0/i-15:0/i-21:0/i-15:0) (SMP58142); Cardiolipin Biosynthesis CL(i-13:0/i-15:0/i-21:0/i-16:0) (SMP58143); Cardiolipin Biosynthesis CL(i-13:0/i-15:0/i-21:0/i-17:0) (SMP58144); Cardiolipin Biosynthesis CL(i-13:0/i-15:0/i-21:0/i-18:0) (SMP58145); Cardiolipin Biosynthesis CL(i-13:0/i-15:0/i-21:0/i-19:0) (SMP58146); Cardiolipin Biosynthesis CL(i-13:0/i-15:0/i-21:0/i-20:0) (SMP58147); Cardiolipin Biosynthesis CL(i-13:0/i-15:0/i-21:0/i-21:0) (SMP58148); Cardiolipin Biosynthesis CL(i-13:0/i-15:0/i-21:0/i-22:0) (SMP58149); Cardiolipin Biosynthesis CL(i-13:0/i-15:0/i-21:0/i-24:0) (SMP58150); Cardiolipin Biosynthesis CL(i-13:0/i-15:0/i-22:0/18:2(9Z,11Z)) (SMP58151); Cardiolipin Biosynthesis CL(i-13:0/i-15:0/i-22:0/a-13:0) (SMP58152); Cardiolipin Biosynthesis CL(i-13:0/i-15:0/i-22:0/a-15:0) (SMP58153); Cardiolipin Biosynthesis CL(i-13:0/i-15:0/i-22:0/a-17:0) (SMP58154); Cardiolipin Biosynthesis CL(i-13:0/i-15:0/i-22:0/a-21:0) (SMP58155); Cardiolipin Biosynthesis CL(i-13:0/i-15:0/i-22:0/a-25:0) (SMP58156); Cardiolipin Biosynthesis CL(i-13:0/i-15:0/i-22:0/i-12:0) (SMP58157); Cardiolipin Biosynthesis CL(i-13:0/i-15:0/i-22:0/i-13:0) (SMP58158); Cardiolipin Biosynthesis CL(i-13:0/i-15:0/i-22:0/i-14:0) (SMP58159); Cardiolipin Biosynthesis CL(i-13:0/i-15:0/i-22:0/i-15:0) (SMP58160); Cardiolipin Biosynthesis CL(i-13:0/i-15:0/i-22:0/i-16:0) (SMP58161); Cardiolipin Biosynthesis CL(i-13:0/i-15:0/i-22:0/i-17:0) (SMP58162); Cardiolipin Biosynthesis CL(i-13:0/i-15:0/i-22:0/i-18:0) (SMP58163); Cardiolipin Biosynthesis CL(i-13:0/i-15:0/i-22:0/i-19:0) (SMP58164); Cardiolipin Biosynthesis CL(i-13:0/i-15:0/i-22:0/i-20:0) (SMP58165); Cardiolipin Biosynthesis CL(i-13:0/i-15:0/i-22:0/i-21:0) (SMP58166); Cardiolipin Biosynthesis CL(i-13:0/i-15:0/i-22:0/i-22:0) (SMP58167); Cardiolipin Biosynthesis CL(i-13:0/i-15:0/i-22:0/i-24:0) (SMP58168); Cardiolipin Biosynthesis CL(i-13:0/i-15:0/i-24:0/18:2(9Z,11Z)) (SMP58169); Cardiolipin Biosynthesis CL(i-13:0/i-15:0/i-24:0/a-13:0) (SMP58170); Cardiolipin Biosynthesis CL(i-13:0/i-15:0/i-24:0/a-15:0) (SMP58171); Cardiolipin Biosynthesis CL(i-13:0/i-15:0/i-24:0/a-17:0) (SMP58172); Cardiolipin Biosynthesis CL(i-13:0/i-15:0/i-24:0/a-21:0) (SMP58173); Cardiolipin Biosynthesis CL(i-13:0/i-15:0/i-24:0/a-25:0) (SMP58174); Cardiolipin Biosynthesis CL(i-13:0/i-15:0/i-24:0/i-12:0) (SMP58175); Cardiolipin Biosynthesis CL(i-13:0/i-15:0/i-24:0/i-13:0) (SMP58176); Cardiolipin Biosynthesis CL(i-13:0/i-15:0/i-24:0/i-14:0) (SMP58177); Cardiolipin Biosynthesis CL(i-13:0/i-15:0/i-24:0/i-15:0) (SMP58178); Cardiolipin Biosynthesis CL(i-13:0/i-15:0/i-24:0/i-16:0) (SMP58179); Cardiolipin Biosynthesis CL(i-13:0/i-15:0/i-24:0/i-17:0) (SMP58180); Cardiolipin Biosynthesis CL(i-13:0/i-15:0/i-24:0/i-18:0) (SMP58181); Cardiolipin Biosynthesis CL(i-13:0/i-15:0/i-24:0/i-19:0) (SMP58182); Cardiolipin Biosynthesis CL(i-13:0/i-15:0/i-24:0/i-20:0) (SMP58183); Cardiolipin Biosynthesis CL(i-13:0/i-15:0/i-24:0/i-21:0) (SMP58184); Cardiolipin Biosynthesis CL(i-13:0/i-15:0/i-24:0/i-22:0) (SMP58185); Cardiolipin Biosynthesis CL(i-13:0/i-15:0/i-24:0/i-24:0) (SMP58186); Cardiolipin Biosynthesis CL(i-13:0/i-16:0/18:2(9Z,11Z)/18:2(9Z,11Z)) (SMP58187); Cardiolipin Biosynthesis CL(i-13:0/i-16:0/18:2(9Z,11Z)/a-13:0) (SMP58188); Cardiolipin Biosynthesis CL(i-13:0/i-16:0/18:2(9Z,11Z)/a-15:0) (SMP58189); Cardiolipin Biosynthesis CL(i-13:0/i-16:0/18:2(9Z,11Z)/a-17:0) (SMP58190); Cardiolipin Biosynthesis CL(i-13:0/i-16:0/18:2(9Z,11Z)/a-21:0) (SMP58191); Cardiolipin Biosynthesis CL(i-13:0/i-16:0/18:2(9Z,11Z)/a-25:0) (SMP58192); Cardiolipin Biosynthesis CL(i-13:0/i-16:0/18:2(9Z,11Z)/i-12:0) (SMP58193); Cardiolipin Biosynthesis CL(i-13:0/i-16:0/18:2(9Z,11Z)/i-13:0) (SMP58194); Cardiolipin Biosynthesis CL(i-13:0/i-16:0/18:2(9Z,11Z)/i-14:0) (SMP58195); Cardiolipin Biosynthesis CL(i-13:0/i-16:0/18:2(9Z,11Z)/i-15:0) (SMP58196); Cardiolipin Biosynthesis CL(i-13:0/i-16:0/18:2(9Z,11Z)/i-16:0) (SMP58197); Cardiolipin Biosynthesis CL(i-13:0/i-16:0/18:2(9Z,11Z)/i-17:0) (SMP58198); Cardiolipin Biosynthesis CL(i-13:0/i-16:0/18:2(9Z,11Z)/i-18:0) (SMP58199); Cardiolipin Biosynthesis CL(i-13:0/i-16:0/18:2(9Z,11Z)/i-19:0) (SMP58200); Cardiolipin Biosynthesis CL(i-13:0/i-16:0/18:2(9Z,11Z)/i-20:0) (SMP58201); Cardiolipin Biosynthesis CL(i-13:0/i-16:0/18:2(9Z,11Z)/i-21:0) (SMP58202); Cardiolipin Biosynthesis CL(i-13:0/i-16:0/18:2(9Z,11Z)/i-22:0) (SMP58203); Cardiolipin Biosynthesis CL(i-13:0/i-16:0/18:2(9Z,11Z)/i-24:0) (SMP58204); Cardiolipin Biosynthesis CL(i-13:0/i-16:0/a-13:0/18:2(9Z,11Z)) (SMP58205); Cardiolipin Biosynthesis CL(i-13:0/i-16:0/a-13:0/a-13:0) (SMP58206); Cardiolipin Biosynthesis CL(i-13:0/i-16:0/a-13:0/a-15:0) (SMP58207); Cardiolipin Biosynthesis CL(i-13:0/i-16:0/a-13:0/a-17:0) (SMP58208); Cardiolipin Biosynthesis CL(i-13:0/i-16:0/a-13:0/a-21:0) (SMP58209); Cardiolipin Biosynthesis CL(i-13:0/i-16:0/a-13:0/a-25:0) (SMP58210); Cardiolipin Biosynthesis CL(i-13:0/i-16:0/a-13:0/i-12:0) (SMP58211); Cardiolipin Biosynthesis CL(i-13:0/i-16:0/a-13:0/i-13:0) (SMP58212); Cardiolipin Biosynthesis CL(i-13:0/i-16:0/a-13:0/i-14:0) (SMP58213); Cardiolipin Biosynthesis CL(i-13:0/i-16:0/a-13:0/i-15:0) (SMP58214); Cardiolipin Biosynthesis CL(i-13:0/i-16:0/a-13:0/i-16:0) (SMP58215); Cardiolipin Biosynthesis CL(i-13:0/i-16:0/a-13:0/i-17:0) (SMP58216); Cardiolipin Biosynthesis CL(i-13:0/i-16:0/a-13:0/i-18:0) (SMP58217); Cardiolipin Biosynthesis CL(i-13:0/i-16:0/a-13:0/i-19:0) (SMP58218); Cardiolipin Biosynthesis CL(i-13:0/i-16:0/a-13:0/i-20:0) (SMP58219); Cardiolipin Biosynthesis CL(i-13:0/i-16:0/a-13:0/i-21:0) (SMP58220); Cardiolipin Biosynthesis CL(i-13:0/i-16:0/a-13:0/i-22:0) (SMP58221); Cardiolipin Biosynthesis CL(i-13:0/i-16:0/a-13:0/i-24:0) (SMP58222); Cardiolipin Biosynthesis CL(i-13:0/i-16:0/a-15:0/18:2(9Z,11Z)) (SMP58223); Cardiolipin Biosynthesis CL(i-13:0/i-16:0/a-15:0/a-13:0) (SMP58224); Cardiolipin Biosynthesis CL(i-13:0/i-16:0/a-15:0/a-15:0) (SMP58225); Cardiolipin Biosynthesis CL(i-13:0/i-16:0/a-15:0/a-17:0) (SMP58226); Cardiolipin Biosynthesis CL(i-13:0/i-16:0/a-15:0/a-21:0) (SMP58227)

Protein: Phosphatidate cytidylyltransferase 2 (gene CDS2, UniProt O95674, HMDBP00746, locus 20p13); also called CDP-DAG synthase 2, CDP-DG synthase 2, CDP-diacylglycerol synthase 2, CDP-diglyceride pyrophosphorylase 2, CDP-diglyceride synthase 2, CDS 2, CTP:phosphatidate cytidylyltransferase 2 (part 74 of 91)